Pathway: Biosynthesis of secondary metabolites - Lacticaseibacillus rhamnosus GG (part 2 of 2)
KEGG pathway lrh01110
Organism: Lacticaseibacillus rhamnosus GG (Prokaryotes > Bacteria > Bacilli > Lacticaseibacillus)
Derived from the reference map by orthology, which does not show that the pathway is active here.

## Further reactions
  3-Phospho-D-glycerate <=> 3-Phospho-D-glyceroyl phosphate. ATP + 3-Phospho-D-glycerate <=> ADP + 3-Phospho-D-glyceroyl phosphate (R01512, EC 2.7.2.3). Catalysed by phosphoglycerate kinase: pgk (LGG_00934).
  L-Serine <=> Pyruvate. L-Serine <=> Pyruvate + Ammonia (R00220, EC 4.3.1.17). Catalysed by L-serine dehydratase: sdhB (LGG_01216), sdhA (LGG_01217).
  L-Cystathionine <=> L-Homocysteine. L-Cystathionine + H2O <=> L-Homocysteine + Ammonia + Pyruvate (R01286, EC 4.4.1.13). Catalysed by cysteine-S-conjugate beta-lyase: metC (LGG_00571); cysteine-S-conjugate beta-lyase: patB (LGG_00351), malY (LGG_00857).
  2-Oxo-5-methylthiopentanoic acid <=> Homomethionine. 2-Oxo-5-methylthiopentanoic acid + L-Amino acid <=> Homomethionine + 2-Oxo acid (R08622, EC 2.6.1.-). Catalysed by branched-chain amino acid aminotransferase: ilvE.
  L-Homocysteine <=> L-Methionine. 5-Methyltetrahydropteroyltri-L-glutamate + L-Homocysteine <=> Tetrahydropteroyltri-L-glutamate + L-Methionine (R04405, EC 2.1.1.14). Catalysed by 5-methyltetrahydropteroyltriglutamate--homocysteine methyltransferase: metE (LGG_00597).
  2-Phospho-D-glycerate <=> Phosphoenolpyruvate. 2-Phospho-D-glycerate <=> Phosphoenolpyruvate + H2O (R00658, EC 4.2.1.11). Catalysed by enolase 1/2/3: eno (LGG_00936).
  2-Phospho-D-glycerate <=> 3-Phospho-D-glycerate (R01518, EC 5.4.2.11). Catalysed by 2,3-bisphosphoglycerate-dependent phosphoglycerate mutase: gpmA (LGG_02138), gpmA (LGG_02353); 2,3-bisphosphoglycerate-dependent phosphoglycerate mutase: pgm (LGG_00921).
  Ammonia <=> L-Glutamine. L-Glutamine + H2O <=> L-Glutamate + Ammonia (R00256, EC 3.5.1.2, 6.3.5.5). Catalysed by carbamoyl-phosphate synthase large subunit: carB; carbamoyl-phosphate synthase small subunit: carA; phosphoribosylformylglycinamidine synthase subunit PurQ / glutaminase: purQ (LGG_01810).
  L-Proline <=> (S)-1-Pyrroline-5-carboxylate. L-Proline + NAD+ <=> (S)-1-Pyrroline-5-carboxylate + NADH + H+ (R01248, EC 1.5.1.2). Catalysed by pyrroline-5-carboxylate reductase: proC (LGG_01863).
  L-Proline <=> (S)-1-Pyrroline-5-carboxylate. L-Proline + NADP+ <=> (S)-1-Pyrroline-5-carboxylate + NADPH + H+ (R01251, EC 1.5.1.2). Catalysed by pyrroline-5-carboxylate reductase: proC.
  ATP + Glycerol <=> ADP + sn-Glycerol 3-phosphate (R00847, EC 2.7.1.30). Catalysed by glycerol kinase: glpK (LGG_00644), glpK (LGG_02650).
  Phosphatidate <=> CDP-diacylglycerol. CTP + Phosphatidate <=> Diphosphate + CDP-diacylglycerol (R01799, EC 2.7.7.41). Catalysed by phosphatidate cytidylyltransferase: cdsA (LGG_01620).
  Phosphatidate <=> 1-Acyl-sn-glycerol 3-phosphate. Phosphatidate + CoA <=> 1-Acyl-sn-glycerol 3-phosphate + Acyl-CoA (R02241, EC 2.3.1.51). Catalysed by 1-acyl-sn-glycerol-3-phosphate acyltransferase: plsC (LGG_01631).
  1,2-Diacyl-sn-glycerol <=> Phosphatidate. ATP + 1,2-Diacyl-sn-glycerol <=> ADP + Phosphatidate (R02240, EC 2.7.1.107). Catalysed by diacylglycerol kinase (ATP): yerQ (LGG_01021).
  ADP <=> ATP. ATP + NDP <=> ADP + Nucleoside triphosphate (R00331, EC 2.7.4.6). Catalysed by nucleoside-diphosphate kinase: ndk (LGG_00733).
  L-Glutamate 5-semialdehyde <=> L-Glutamyl 5-phosphate. L-Glutamate 5-semialdehyde + Orthophosphate + NADP+ <=> L-Glutamyl 5-phosphate + NADPH + H+ (R03313, EC 1.2.1.41). Catalysed by glutamate-5-semialdehyde dehydrogenase: proA (LGG_02365).
  L-Ornithine <=> Putrescine. L-Ornithine <=> Putrescine + CO2 (R00670, EC 4.1.1.17). Catalysed by ornithine decarboxylase: speF (LGG_01698).
  sn-Glycerol 3-phosphate <=> Glycerone phosphate. sn-Glycerol 3-phosphate + NAD+ <=> Glycerone phosphate + NADH + H+ (R00842, EC 1.1.1.94). Catalysed by glycerol-3-phosphate dehydrogenase (NAD(P)+): gpsA (LGG_00919).
  sn-Glycerol 3-phosphate <=> Glycerone phosphate. sn-Glycerol 3-phosphate + NADP+ <=> Glycerone phosphate + NADPH + H+ (R00844, EC 1.1.1.94). Catalysed by glycerol-3-phosphate dehydrogenase (NAD(P)+): gpsA.
  sn-Glycerol 3-phosphate <=> Glycerone phosphate. sn-Glycerol 3-phosphate + Oxygen <=> Glycerone phosphate + Hydrogen peroxide (R00846, EC 1.1.3.21). Catalysed by alpha-glycerophosphate oxidase: glpD (LGG_00643).
  sn-Glycerol 3-phosphate <=> 1-Acyl-sn-glycerol 3-phosphate. Acyl phosphate + sn-Glycerol 3-phosphate <=> 1-Acyl-sn-glycerol 3-phosphate + Orthophosphate (R12241, EC 2.3.1.275). Catalysed by acyl phosphate:glycerol-3-phosphate acyltransferase: yneS (LGG_01418).
  D-Ribulose 5-phosphate <=> D-Xylulose 5-phosphate (R01529, EC 5.1.3.1). Catalysed by ribulose-phosphate 3-epimerase: rpe (LGG_01665).
  D-Fructose 6-phosphate <=> D-Fructose 1,6-bisphosphate. ATP + D-Fructose 6-phosphate <=> ADP + D-Fructose 1,6-bisphosphate (R00756, EC 2.7.1.11). Catalysed by 6-phosphofructokinase 1: pfkA (LGG_01374).
  D-Fructose 1,6-bisphosphate <=> Glycerone phosphate + D-Glyceraldehyde 3-phosphate (R01068, EC 4.1.2.13). Catalysed by fructose-bisphosphate aldolase, class II: fbaA (LGG_00193), fba (LGG_00413), gatY (LGG_00414), fba (LGG_00524), fbaA (LGG_02751), fba (LGG_02756).
  D-Glyceraldehyde 3-phosphate <=> Glycerone phosphate (R01015, EC 5.3.1.1). Catalysed by triosephosphate isomerase (TIM): tpiA (LGG_00935).
  D-Glyceraldehyde 3-phosphate <=> 3-Phospho-D-glyceroyl phosphate. D-Glyceraldehyde 3-phosphate + Orthophosphate + NAD+ <=> 3-Phospho-D-glyceroyl phosphate + NADH + H+ (R01061, EC 1.2.1.12). Catalysed by glyceraldehyde 3-phosphate dehydrogenase (phosphorylating): gapA (LGG_00933).
  D-Glyceraldehyde 3-phosphate + D-Fructose 6-phosphate <=> D-Erythrose 4-phosphate + D-Xylulose 5-phosphate. D-Fructose 6-phosphate + D-Glyceraldehyde 3-phosphate <=> D-Erythrose 4-phosphate + D-Xylulose 5-phosphate (R01067, EC 2.2.1.1). Catalysed by transketolase: tktN (LGG_00405), tktC (LGG_00406).
  D-Glyceraldehyde 3-phosphate + Sedoheptulose 7-phosphate <=> D-Xylulose 5-phosphate + D-Ribose 5-phosphate. Sedoheptulose 7-phosphate + D-Glyceraldehyde 3-phosphate <=> D-Ribose 5-phosphate + D-Xylulose 5-phosphate (R01641, EC 2.2.1.1). Catalysed by transketolase: tktN, tktC.
  D-Ribose 5-phosphate <=> 5-Phospho-alpha-D-ribose 1-diphosphate. ATP + D-Ribose 5-phosphate <=> AMP + 5-Phospho-alpha-D-ribose 1-diphosphate (R01049, EC 2.7.6.1). Catalysed by ribose-phosphate pyrophosphokinase: prsA (LGG_02561), prs (LGG_02906).
  D-Ribose 5-phosphate <=> D-Ribulose 5-phosphate (R01056, EC 5.3.1.6). Catalysed by ribose 5-phosphate isomerase A: rpiA (LGG_02699).
  D-Glyceraldehyde 3-phosphate + Sedoheptulose 7-phosphate <=> D-Erythrose 4-phosphate + D-Fructose 6-phosphate. Sedoheptulose 7-phosphate + D-Glyceraldehyde 3-phosphate <=> D-Erythrose 4-phosphate + D-Fructose 6-phosphate (R08575, EC 2.2.1.2). Catalysed by transaldolase: tal (LGG_00398), tal (LGG_00418).
  D-Fructose 6-phosphate <=> D-Fructose 1,6-bisphosphate. D-Fructose 1,6-bisphosphate + H2O <=> D-Fructose 6-phosphate + Orthophosphate (R00762, EC 3.1.3.11). Catalysed by fructose-1,6-bisphosphatase III: fbp (LGG_02032).
  L-2-Aminoadipate <=> 2-Oxoadipate. L-2-Aminoadipate + 2-Oxoglutarate <=> 2-Oxoadipate + L-Glutamate (R01939, EC 2.6.1.39). Catalysed by 2-aminoadipate transaminase: avtA.
  2-Oxoadipate <=> Glutaryl-CoA. 2-Oxoadipate + CoA + NAD+ <=> Glutaryl-CoA + CO2 + NADH + H+ (R01933, EC 1.2.1.-). Catalysed by dihydrolipoyl dehydrogenase: pdhD.
  Indole <=> L-Tryptophan. L-Serine + Indole <=> L-Tryptophan + H2O (R00674, EC 4.2.1.20). Catalysed by tryptophan synthase alpha chain: trpA; tryptophan synthase beta chain: trpB.
  2,3,4,5-Tetrahydrodipicolinate <=> N-Acetyl-L-2-amino-6-oxopimelate. 2,3,4,5-Tetrahydrodipicolinate + Acetyl-CoA + H2O <=> N-Acetyl-L-2-amino-6-oxopimelate + CoA (R04364, EC 2.3.1.89). Catalysed by tetrahydrodipicolinate N-acetyltransferase: dapD (LGG_00111).
  (S)-Malate <=> Fumarate. (S)-Malate <=> Fumarate + H2O (R01082, EC 4.2.1.2). Catalysed by fumarate hydratase, class II: fumC (LGG_02406).
  D-Glucose 1-phosphate <=> alpha-D-Glucose 6-phosphate (R00959, EC 5.4.2.2). Catalysed by phosphoglucomutase: pgm.
  alpha-D-Glucose 6-phosphate <=> beta-D-Glucose 6-phosphate (R02739, EC 5.3.1.9). Catalysed by glucose-6-phosphate isomerase: pgi (LGG_01085).
  beta-D-Glucose 6-phosphate <=> D-Glucono-1,5-lactone 6-phosphate. beta-D-Glucose 6-phosphate + NADP+ <=> D-Glucono-1,5-lactone 6-phosphate + NADPH + H+ (R02736, EC 1.1.1.363, 1.1.1.49). Catalysed by glucose-6-phosphate 1-dehydrogenase: zwf (LGG_00760).
  D-Glucono-1,5-lactone 6-phosphate <=> 6-Phospho-D-gluconate. D-Glucono-1,5-lactone 6-phosphate + H2O <=> 6-Phospho-D-gluconate (R02035, EC 3.1.1.31). Catalysed by 6-phosphogluconolactonase: ykgB (LGG_00871).
  6-Phospho-D-gluconate <=> D-Ribulose 5-phosphate. 6-Phospho-D-gluconate + NADP+ <=> D-Ribulose 5-phosphate + CO2 + NADPH + H+ (R01528, EC 1.1.1.44). Catalysed by 6-phosphogluconate dehydrogenase: gnd (LGG_00274), gnd (LGG_01727).
  6-Phospho-D-gluconate <=> D-Ribulose 5-phosphate. 6-Phospho-D-gluconate + NAD+ <=> D-Ribulose 5-phosphate + CO2 + NADH + H+ (R10221, EC 1.1.1.343). Catalysed by 6-phosphogluconate dehydrogenase: gnd.
  beta-D-Glucose 6-phosphate <=> D-Glucono-1,5-lactone 6-phosphate. beta-D-Glucose 6-phosphate + NAD+ <=> D-Glucono-1,5-lactone 6-phosphate + NADH + H+ (R10907, EC 1.1.1.363). Catalysed by glucose-6-phosphate 1-dehydrogenase: zwf.
  alpha-D-Glucose 6-phosphate <=> beta-D-Fructose 6-phosphate (R02740, EC 5.3.1.9). Catalysed by glucose-6-phosphate isomerase: pgi.
  alpha-D-Glucose 6-phosphate <=> D-Fructose 6-phosphate (R13199, EC 5.3.1.9). Catalysed by glucose-6-phosphate isomerase: pgi.
  D-Glucose 1-phosphate <=> D-Glucose 6-phosphate (R08639, EC 5.4.2.2). Catalysed by phosphoglucomutase: pgm.
  D-Glucose 6-phosphate <=> D-Glucose. ATP + D-Glucose <=> ADP + D-Glucose 6-phosphate (R00299, EC 2.7.1.2). Catalysed by glucokinase: gki (LGG_01703).
  D-Gluconic acid <=> 6-Phospho-D-gluconate. ATP + D-Gluconic acid <=> ADP + 6-Phospho-D-gluconate (R01737, EC 2.7.1.12). Catalysed by gluconokinase: gntK (LGG_00275).
  D-Glucose 6-phosphate <=> D-Fructose 6-phosphate (R00771, EC 5.3.1.9). Catalysed by glucose-6-phosphate isomerase: pgi.
  1D-myo-Inositol 3-phosphate <=> myo-Inositol. 1D-myo-Inositol 3-phosphate + H2O <=> myo-Inositol + Orthophosphate (R01187, EC 3.1.3.25). Catalysed by myo-inositol-1(or 4)-monophosphatase: suhB (LGG_01326).
  myo-Inositol <=> 2,4,6/3,5-Pentahydroxycyclohexanone. myo-Inositol + NAD+ <=> 2,4,6/3,5-Pentahydroxycyclohexanone + NADH + H+ (R01183, EC 1.1.1.18). Catalysed by myo-inositol 2-dehydrogenase / D-chiro-inositol 1-dehydrogenase: iolG1 (LGG_00266), iolG2 (LGG_00267).
  Starch <=> D-Glucose 1-phosphate. Starch + Orthophosphate <=> Amylose + D-Glucose 1-phosphate (R02111, EC 2.4.1.1). Catalysed by glycogen phosphorylase: glgP (LGG_02023).
  Starch <=> Maltose + Dextrin. Starch <=> Dextrin + Maltose (R02112, EC 3.2.1.133). Catalysed by cyclomaltodextrinase / maltogenic alpha-amylase / neopullulanase: nplT (LGG_00944).
  Maltodextrin <=> Maltose. Maltodextrin + H2O <=> Maltose (R11262, EC 3.2.1.133). Catalysed by cyclomaltodextrinase / maltogenic alpha-amylase / neopullulanase: nplT.
  Fe-coproporphyrin III <=> Coproporphyrin III. Fe-coproporphyrin III + 2 H+ <=> Coproporphyrin III + Fe2+ (R11329, EC 4.99.1.9). Catalysed by protoporphyrin/coproporphyrin ferrochelatase: hemH.
  Aminofructose 6-phosphate <=> Iminoerythrose 4-phosphate. Aminofructose 6-phosphate + D-Ribose 5-phosphate <=> Iminoerythrose 4-phosphate + Sedoheptulose 7-phosphate (R06590, EC 2.2.1.1). Catalysed by transketolase: tktN, tktC.
  AMP <=> ADP. ATP + AMP <=> 2 ADP (R00127, EC 2.7.4.3). Catalysed by adenylate kinase: adk (LGG_02466).
  IMP <=> 1-(5'-Phosphoribosyl)-5-formamido-4-imidazolecarboxamide. IMP + H2O <=> 1-(5'-Phosphoribosyl)-5-formamido-4-imidazolecarboxamide (R01127, EC 3.5.4.10). Catalysed by phosphoribosylaminoimidazolecarboxamide formyltransferase / IMP cyclohydrolase: purH (LGG_01805).
  IMP <=> Xanthosine 5'-phosphate. IMP + NAD+ + H2O <=> Xanthosine 5'-phosphate + NADH + H+ (R01130, EC 1.1.1.205). Catalysed by IMP dehydrogenase: guaB (LGG_00249).
  Xanthosine 5'-phosphate <=> Xanthine. Xanthosine 5'-phosphate + Diphosphate <=> Xanthine + 5-Phospho-alpha-D-ribose 1-diphosphate (R02142, EC 2.4.2.22, 2.4.2.8). Catalysed by hypoxanthine phosphoribosyltransferase: hpt (LGG_02515); xanthine phosphoribosyltransferase: xpt (LGG_01076).
  Xanthosine <=> Xanthine. Xanthosine + Orthophosphate <=> Xanthine + alpha-D-Ribose 1-phosphate (R02297, EC 2.4.2.1). Catalysed by purine-nucleoside phosphorylase: deoD (LGG_00323).
  L-Asparagine <=> L-Aspartate. L-Asparagine + H2O <=> L-Aspartate + Ammonia (R00485, EC 3.5.1.1). Catalysed by L-asparaginase: ansA (LGG_02256).
  L-Asparagine <=> L-Aspartate. ATP + L-Aspartate + L-Glutamine + H2O <=> AMP + Diphosphate + L-Asparagine + L-Glutamate (R00578, EC 6.3.5.4). Catalysed by asparagine synthase (glutamine-hydrolysing): asnB (LGG_02175).
  (S)-Lactate <=> Pyruvate. (S)-Lactate + NAD+ <=> Pyruvate + NADH + H+ (R00703, EC 1.1.1.27). Catalysed by L-lactate dehydrogenase: ldh (LGG_00606), LGG_01324, ldh (LGG_02523), hicD (LGG_02591).
  Ethanol <=> Acetaldehyde. Ethanol + NAD+ <=> Acetaldehyde + NADH + H+ (R00754, EC 1.1.1.1). Catalysed by acetaldehyde dehydrogenase / alcohol dehydrogenase: adhE (LGG_00757).
  5-Phosphoribosylamine <=> 5-Phospho-alpha-D-ribose 1-diphosphate. 5-Phosphoribosylamine + Diphosphate + L-Glutamate <=> L-Glutamine + 5-Phospho-alpha-D-ribose 1-diphosphate + H2O (R01072, EC 2.4.2.14). Catalysed by amidophosphoribosyltransferase: purF (LGG_01808).
  L-Leucine <=> 4-Methyl-2-oxopentanoate. L-Leucine + 2-Oxoglutarate <=> 4-Methyl-2-oxopentanoate + L-Glutamate (R01090, EC 2.6.1.42). Catalysed by branched-chain amino acid aminotransferase: ilvE.
  alpha-D-Glucose <=> beta-D-Glucose (R01602, EC 5.1.3.3). Catalysed by aldose 1-epimerase: galM (LGG_00657).
  beta-D-Glucose <=> beta-D-Glucose 6-phosphate. ATP + beta-D-Glucose <=> ADP + beta-D-Glucose 6-phosphate (R01600, EC 2.7.1.2). Catalysed by glucokinase: gki.
  Apo-[acyl-carrier protein] <=> Acyl-carrier protein. CoA + Apo-[acyl-carrier protein] <=> Adenosine 3',5'-bisphosphate + Acyl-carrier protein (R01625, EC 2.7.8.7). Catalysed by holo-[acyl-carrier protein] synthase: acpS (LGG_02537).
  alpha-D-Glucose <=> alpha-D-Glucose 6-phosphate. ATP + alpha-D-Glucose <=> ADP + alpha-D-Glucose 6-phosphate (R01786, EC 2.7.1.2). Catalysed by glucokinase: gki.
  Bilirubin beta-diglucuronide <=> D-Urobilinogen. Bilirubin beta-diglucuronide + 2 H2O + 3 Reduced acceptor <=> D-Urobilinogen + 2 D-Glucuronate + 3 Acceptor (R04979, EC 3.2.1.31). Catalysed by beta-glucuronidase: uidA (LGG_00050).
  Prunasin <=> Mandelonitrile. Prunasin + H2O <=> Mandelonitrile + D-Glucose (R02558, EC 3.2.1.21). Catalysed by beta-glucosidase: bglX; beta-glucosidase: lacG1.
  N6-Acetyl-LL-2,6-diaminoheptanedioate <=> LL-2,6-Diaminoheptanedioate. N6-Acetyl-LL-2,6-diaminoheptanedioate + H2O <=> Acetate + LL-2,6-Diaminoheptanedioate (R02733, EC 3.5.1.47). Catalysed by N-acetyldiaminopimelate deacetylase: hipO (LGG_00110).
  Prunasin <=> Amygdalin. Prunasin + D-Glucose <=> Amygdalin + H2O (R02985, EC 3.2.1.21). Catalysed by beta-glucosidase: bglX; beta-glucosidase: lacG1.
  5-Phosphoribosylamine <=> 5'-Phosphoribosylglycinamide. ATP + 5-Phosphoribosylamine + Glycine <=> ADP + Orthophosphate + 5'-Phosphoribosylglycinamide (R04144, EC 6.3.4.13). Catalysed by phosphoribosylamine---glycine ligase: purD (LGG_01803).
  5'-Phosphoribosylglycinamide <=> 5'-Phosphoribosyl-N-formylglycinamide. 10-Formyltetrahydrofolate + 5'-Phosphoribosylglycinamide <=> Tetrahydrofolate + 5'-Phosphoribosyl-N-formylglycinamide (R04325, EC 2.1.2.2). Catalysed by phosphoribosylglycinamide formyltransferase 1: purN (LGG_01806).
  5'-Phosphoribosyl-N-formylglycinamide <=> 2-(Formamido)-N1-(5'-phosphoribosyl)acetamidine. ATP + 5'-Phosphoribosyl-N-formylglycinamide + L-Glutamine + H2O <=> ADP + Orthophosphate + 2-(Formamido)-N1-(5'-phosphoribosyl)acetamidine + L-Glutamate (R04463, EC 6.3.5.3). Catalysed by phosphoribosylformylglycinamidine synthase subunit PurS: purS (LGG_01811); phosphoribosylformylglycinamidine synthase subunit PurQ / glutaminase: purQ; phosphoribosylformylglycinamidine synthase subunit PurL: purL (LGG_01809).
  2-(Formamido)-N1-(5'-phosphoribosyl)acetamidine <=> Aminoimidazole ribotide. ATP + 2-(Formamido)-N1-(5'-phosphoribosyl)acetamidine <=> ADP + Orthophosphate + Aminoimidazole ribotide (R04208, EC 6.3.3.1). Catalysed by phosphoribosylformylglycinamidine cyclo-ligase: purM (LGG_01807).
  Aminoimidazole ribotide <=> 5-Carboxyamino-1-(5-phospho-D-ribosyl)imidazole. ATP + Aminoimidazole ribotide + HCO3- <=> ADP + Orthophosphate + 5-Carboxyamino-1-(5-phospho-D-ribosyl)imidazole (R07404, EC 6.3.4.18). Catalysed by 5-(carboxyamino)imidazole ribonucleotide synthase: purK (LGG_01078), purK (LGG_01813).
  5-Carboxyamino-1-(5-phospho-D-ribosyl)imidazole <=> 1-(5-Phospho-D-ribosyl)-5-amino-4-imidazolecarboxylate (R07405, EC 5.4.99.18). Catalysed by 5-(carboxyamino)imidazole ribonucleotide mutase: purE (LGG_01814).
  1-(5-Phospho-D-ribosyl)-5-amino-4-imidazolecarboxylate <=> 1-(5'-Phosphoribosyl)-5-amino-4-(N-succinocarboxamide)-imidazole. ATP + 1-(5-Phospho-D-ribosyl)-5-amino-4-imidazolecarboxylate + L-Aspartate <=> ADP + Orthophosphate + 1-(5'-Phosphoribosyl)-5-amino-4-(N-succinocarboxamide)-imidazole (R04591, EC 6.3.2.6). Catalysed by phosphoribosylaminoimidazole-succinocarboxamide synthase: purC (LGG_01812).
  1-(5'-Phosphoribosyl)-5-amino-4-(N-succinocarboxamide)-imidazole <=> 1-(5'-Phosphoribosyl)-5-amino-4-imidazolecarboxamide. 1-(5'-Phosphoribosyl)-5-amino-4-(N-succinocarboxamide)-imidazole <=> Fumarate + 1-(5'-Phosphoribosyl)-5-amino-4-imidazolecarboxamide (R04559, EC 4.3.2.2). Catalysed by adenylosuccinate lyase: purB (LGG_01079).
  1-(5'-Phosphoribosyl)-5-amino-4-imidazolecarboxamide <=> 1-(5'-Phosphoribosyl)-5-formamido-4-imidazolecarboxamide. 10-Formyltetrahydrofolate + 1-(5'-Phosphoribosyl)-5-amino-4-imidazolecarboxamide <=> Tetrahydrofolate + 1-(5'-Phosphoribosyl)-5-formamido-4-imidazolecarboxamide (R04560, EC 2.1.2.3). Catalysed by phosphoribosylaminoimidazolecarboxamide formyltransferase / IMP cyclohydrolase: purH.
  N6-Acetyl-LL-2,6-diaminoheptanedioate <=> N-Acetyl-L-2-amino-6-oxopimelate. N6-Acetyl-LL-2,6-diaminoheptanedioate + 2-Oxoglutarate <=> N-Acetyl-L-2-amino-6-oxopimelate + L-Glutamate (R04467, EC 2.6.1.-). Catalysed by aminotransferase: araT (LGG_00828), aspC (LGG_02164).
  Links Sinigrin and Sinigrin-6-phosphate. Sinigrin + Protein N(pi)-phospho-L-histidine <=> Sinigrin-6-phosphate + Protein histidine (R13791, EC 2.7.1.-). Catalysed by beta-glucoside PTS system EIICBA component: treB (LGG_00603), bglH (LGG_01065), bglF (LGG_02192).
  UDP-glucose <=> D-Glucose 1-phosphate. UTP + D-Glucose 1-phosphate <=> Diphosphate + UDP-glucose (R00289, EC 2.7.7.9). Catalysed by UTP--glucose-1-phosphate uridylyltransferase: galU (LGG_01062).
  D-Fructose <=> D-Fructose 6-phosphate. ATP + D-Fructose <=> ADP + D-Fructose 6-phosphate (R00760, EC 2.7.1.4). Catalysed by fructokinase: scrK (LGG_00407).
  Sucrose <=> D-Fructose. Sucrose + H2O <=> D-Fructose + D-Glucose (R00801, EC 3.2.1.26). Catalysed by beta-fructofuranosidase: scrB (LGG_02107).
  Enzyme N6-(dihydrolipoyl)lysine + NAD+ <=> Enzyme N6-(lipoyl)lysine + NADH + H+ (R07618, EC 1.8.1.4). Catalysed by dihydrolipoyl dehydrogenase: pdhD.
  Sinigrin-6-phosphate + H2O <=> Allyl isothiocyanate + Sulfate + D-Glucose 6-phosphate (R13792, EC 3.2.1.86). Catalysed by 6-phospho-beta-glucosidase: bglB (LGG_00095), bglA (LGG_00163), bglA (LGG_01064), LGG_02190, bglA (LGG_02672).

## Other genes on the map
  ppdK (LGG_02351): Pyruvate phosphate dikinase [K01006; EC 2.7.9.1]
  plsX (LGG_01659): Fatty acid/phospholipid synthesis protein plsX [K03621; EC 2.3.1.274]

## Modules complete in this genome
  Cysteine biosynthesis, serine => cysteine (M00021)
  C10-C20 isoprenoid biosynthesis, bacteria (M00364)
  Histidine biosynthesis, PRPP => histidine (M00026)
  Threonine biosynthesis, aspartate => homoserine => threonine (M00018)
  dTDP-L-Rha biosynthesis, Glc-1P => dTDP-L-Rha (M00793)

## Related pathways
  Glycolysis / Gluconeogenesis; Citrate cycle (TCA cycle); Pentose phosphate pathway; Ascorbate and aldarate metabolism; Ubiquinone and other terpenoid-quinone biosynthesis; Arginine biosynthesis; Purine metabolism; Alanine, aspartate and glutamate metabolism; Glycine, serine and threonine metabolism; Monobactam biosynthesis; Cysteine and methionine metabolism; Valine, leucine and isoleucine degradation; Valine, leucine and isoleucine biosynthesis; Lysine biosynthesis; Carbapenem biosynthesis; Histidine metabolism; Tryptophan metabolism; Phenylalanine, tyrosine and tryptophan biosynthesis; Cyanoamino acid metabolism; Starch and sucrose metabolism; Streptomycin biosynthesis; Polyketide sugar unit biosynthesis; Acarbose and validamycin biosynthesis; Glycerophospholipid metabolism; Glyoxylate and dicarboxylate metabolism; Butanoate metabolism; Riboflavin metabolism; Pantothenate and CoA biosynthesis; Porphyrin metabolism; Terpenoid backbone biosynthesis; Biosynthesis of various plant secondary metabolites
